# De Novo Triacylglycerol Biosynthesis TG(20:0/22:6(4Z,7Z,10Z,13Z,16Z,19Z)/20:4(8Z,11Z,14Z,17Z)) (SMP0153046, PW154715)

Organism: Bos taurus
Category: Metabolite Pathway / Metabolic
Propagated by homology from SMP0019474

## Summary
A triglyceride (TG, triacylglycerol, TAG, or triacylglyceride) is an ester derived from glycerol and three fatty acids. Triglycerides are the main constituents of body fat in humans and other animals, as well as vegetable fat. They are also present in the blood to enable the bidirectional transference of adipose fat and blood glucose from the liver, and are a major component of human skin oils. (Wikipedia) De novo biosynthesis of triglycerides is also known as the phosphatidic acid pathway, and it is mainly associated with the liver and adipose tissue. All membrane-localized enzymes are coloured dark green in the image. First, dihydroxyacetone phosphate (or glycerone phosphate) from glycolysis is used by the cytosolic enzyme glycerol-3-phosphate dehydrogenase [NAD(+)] to synthesize sn-glycerol 3-phosphate. Second, the mitochondrial outer membrane enzyme glycerol-3-phosphate acyltransferase esterifies an acyl-group to the sn-1 position of sn-glycerol 3-phosphate to form 1-acyl-sn-glycerol 3-phosphate (lysophosphatidic acid or LPA). The next three steps are localized to the endoplasmic reticulum membrane. The enzyme 1-acyl-sn-glycerol-3-phosphate acyltransferase converts LPA into phosphatidic acid (1,2-diacyl-sn-glycerol 3-phosphate) by esterifying an acyl-group to the sn-2 position of the glycerol backbone. Next, magnesium-dependent phosphatidate phosphatase catalyzes the conversion of phosphatidic acid into diacylglycerol. Last, the enzyme diacylglycerol O-acyltransferase synthesizes triacylglycerol from diacylglycerol and a fatty acyl-CoA.

## Reactions among these elements
1. Dihydroxyacetone phosphate + NADH => Glycerol 3-phosphate + NAD; catalyst: Glycerol-3-phosphate dehydrogenase [NAD(+)], cytoplasmic (GPD1)
2. Eicosanoyl-CoA + Glycerol 3-phosphate => Coenzyme A + LysoPA(20:0/0:0); catalyst: Glycerol-3-phosphate acyltransferase (GNPAT)
3. LysoPA(20:0/0:0) + Docosahexaenoyl-CoA => Coenzyme A + PA(20:0/22:6(4Z,7Z,10Z,13Z,16Z,19Z)); catalyst: 1-Acyl-sn-glycerol-3-phosphate acyltransferase (AGPAT1)
4. PA(20:0/22:6(4Z,7Z,10Z,13Z,16Z,19Z)) + Water => DG(20:0/22:6(4Z,7Z,10Z,13Z,16Z,19Z)/0:0) + Phosphate; catalyst: Phosphatidate phosphatase
5. DG(20:0/22:6(4Z,7Z,10Z,13Z,16Z,19Z)/0:0) + Eicosatetraenoyl-CoA => TG(20:0/22:6(4Z,7Z,10Z,13Z,16Z,19Z)/20:4(8Z,11Z,14Z,17Z)) + Coenzyme A; catalyst: Diacylglycerol O-acyltransferase

## Proteins
Glycerol-3-phosphate dehydrogenase [NAD(+)], cytoplasmic (GPD1, Q5EA88)

## Metabolites
Coenzyme A; DG(20:0/22:6(4Z,7Z,10Z,13Z,16Z,19Z)/0:0); Dihydroxyacetone phosphate; Docosahexaenoyl-CoA; Eicosanoyl-CoA; Eicosatetraenoyl-CoA; Glycerol 3-phosphate; Hydrogen Ion; LysoPA(20:0/0:0); NAD; NADH; PA(20:0/22:6(4Z,7Z,10Z,13Z,16Z,19Z)); Phosphate; TG(20:0/22:6(4Z,7Z,10Z,13Z,16Z,19Z)/20:4(8Z,11Z,14Z,17Z)); Water

## References
PMID 16305752, PMID 16276094, PMID 11860120, PMID 19393038, PMID 11827942, PMID 12077321